AGORA2 Escherichia coli 2722950: Aminosugar metabolism
Organism: Escherichia coli 2722950
17 reactions and 31 genes.

- N-acetylneuraminate → N-acetyl-D-mannosamine + Pyruvate in the cytosol. N-Acetylneuraminate lyase (EC 4.1.3.3), encoded by (EC2722950_RS18905 or WP_000224714.1) or (EC2722950_RS18905 or WP_000224714.1).
- N-acetyl-D-mannosamine + ATP → N-acetyl-D-mannosamine 6-phosphate(2-) + ADP + proton in the cytosol. N-Acetyl-D-Mannosamine Kinase (EC 2.7.1.60), encoded by EC2722950_RS18890 or WP_001414056.1.
- N-acetyl-D-mannosamine 6-phosphate(2-) ⇌ N-acetyl-D-glucosamine 6-phosphate(2-) in the cytosol. N-acetylmannosamine 6-phosphate epimerase (EC 5.1.3.9), encoded by EC2722950_RS18895.
- N-acetyl-D-glucosamine 6-phosphate(2-) ⇌ N-Acetyl-D-glucosamine 1-phosphate in the cytosol. Phosphoacetylglucosamine Mutase (EC 5.4.2.3), encoded by EC2722950_RS25100 or WP_000816471.1 or WP_000090611.1.
- N-Acetyl-D-glucosamine 1-phosphate + proton + UTP → Diphosphate + UDP-N-acetyl-alpha-D-glucosamine(2-) in the cytosol. UDP-N-Acetylglucosamine Diphosphorylase (EC 2.7.7.23), encoded by 1116121.3.4269_5_4.peg.
- UDP-N-acetyl-alpha-D-glucosamine(2-) ⇌ UDP-N-acetyl-D-mannosamine in the cytosol. UDP-N-acetylglucosamine 2-epimerase (EC 5.1.3.14), encoded by WP_001340422.1 or EC2722950_RS21840.
- Water + 2 Nicotinamide adenine dinucleotide + UDP-N-acetyl-D-mannosamine → 3 proton + 2 Nicotinamide adenine dinucleotide - reduced + UDP-N-acetyl-D-mannosaminouronate in the cytosol. UDP-N-acetyl-D-mannosamine oxidoreductase (EC 1.1.1.336), encoded by EC2722950_RS21845 or WP_000006621.1.
- Water + UDP-N-acetyl-alpha-D-glucosamine(2-) ⇌ N-acetyl-D-mannosamine + proton + UDP in the cytosol. UDP-N-acetyl-D-glucosamine 2-epimerase (Hydrolysis) (EC 3.2.1.183, 5.1.3.14, 5.1.3.7), encoded by WP_001340422.1 or EC2722950_RS21840.
- UDP-N-acetyl-alpha-D-glucosamine(2-) ⇌ UDP-N-acetyl-D-galactosamine(2-) in the cytosol. UDP-N-Acetylglucosamine 4-Epimerase (EC 5.1.3.7), encoded by EC2722950_RS05565 or (WP_001265438.1 or EC2722950_RS05565 or EC2722950_RS12665 or EC2722950_RS12570 or EC2722950_RS12655).
- (R)-3-Hydroxytetradecanoyl-[acyl-carrier protein] + UDP-N-acetyl-alpha-D-glucosamine(2-) ⇌ acyl carrier protein + UDP-3-O-(3-hydroxytetradecanoyl)-N-acetylglucosamine in the cytosol. UDP-N-acetylglucosamine acyltransferase (EC 2.3.1.129), encoded by WP_000565966.1 or EC2722950_RS02200.
- Phosphoenolpyruvate + UDP-N-acetyl-alpha-D-glucosamine(2-) ⇌ hydrogenphosphate + UDP-N-acetyl-3-O-(1-carboxyvinyl)-D-glucosamine in the cytosol. UDP-N-acetylglucosamine 1-carboxyvinyltransferase (EC 2.5.1.7), encoded by WP_000357259.1 or EC2722950_RS18735.
- N-acetyl-D-glucosamine 6-phosphate(2-) + Water → Acetate + D-Glucosamine 6-phosphate in the cytosol. N-Acetylglucosamine-6-Phosphate Deacetylase (EC 3.5.1.25), encoded by WP_001326623.1 or EC2722950_RS04800 or WP_001737900.1.
- D-Glucosamine 6-phosphate + Water → D-Fructose 6-phosphate + Ammonium in the cytosol. Glucosamine-6-Phosphate Deaminase (EC 3.5.99.6), encoded by EC2722950_RS04805 or WP_001237072.1.
- D-Fructose 6-phosphate + L-glutamine → D-Glucosamine 6-phosphate + L-glutamate in the cytosol. Glutamine-Fructose-6-Phosphate Transaminase (EC 2.6.1.16), encoded by 1116121.3.4268.peg.
- N,N-diacetylchitobiose + Water ⇌ 2 N-acetyl-D-glucosamine in the cytosol. Hexosaminidase (EC 3.2.1.52), encoded by WP_000529320.1.
- UDP-glucosamine ⇌ UDP-galactosamine in the cytosol. UDPglucosamine 4-epimerase, encoded by EC2722950_RS12665 or EC2722950_RS12570 or EC2722950_RS12655 or WP_001265438.1 or EC2722950_RS05565.
- ATP + D-Glucosamine → ADP + D-Glucosamine 6-phosphate + proton in the cytosol. Hexokinase (D-Glucosamine:ATP) (EC 2.7.1.1, 2.7.1.8), encoded by WP_001208118.1 or EC2722950_RS13265.

Genes: EC2722950_RS25100, WP_000816471.1, WP_000090611.1, EC2722950_RS18905, WP_000224714.1, WP_001326623.1, EC2722950_RS04800, WP_001737900.1, WP_000529320.1, EC2722950_RS18895, EC2722950_RS18890, WP_001414056.1, EC2722950_RS12665, EC2722950_RS12570, EC2722950_RS12655, WP_001265438.1, EC2722950_RS05565, EC2722950_RS04805, WP_001237072.1, 1116121.3.4268.peg, WP_001208118.1, EC2722950_RS13265, EC2722950_RS21845, WP_000006621.1, WP_001340422.1, EC2722950_RS21840, WP_000565966.1, EC2722950_RS02200, WP_000357259.1, EC2722950_RS18735, 1116121.3.4269_5_4.peg